Transport, periplasmatic in Escherichia coli KTE72 (part 4 of 6)
Subsystem of AGORA2 Escherichia coli KTE72, a genome-scale metabolic model of Escherichia coli KTE72, version 2.01. It holds 1141 reactions.

reaction | equation | compartment | EC | gene rule | PMID
Glycine betaine transport via proton symport, reversible, periplasmatic | glycine betaine [periplasm] + H+ [periplasm] ⇌ glycine betaine [cytosol] + H+ [cytosol] | several | - | - | -
Glycerol 3-phosphate diffusion extracellular to periplasm | Glycerol 3-phosphate [extracellular space] ⇌ Glycerol 3-phosphate [periplasm] | several | - | - | -
sn-Glycerol 3-phosphate transport via ABC system, periplasmatic | ATP [cytosol] + Glycerol 3-phosphate [periplasm] + H2O [cytosol] → ADP [cytosol] + Glycerol 3-phosphate [cytosol] + H+ [cytosol] + phosphate [cytosol] | several | 3.6.3.20 | - | -
glycerol-3-phosphate transport in via proton symport irreversible, periplasmatic | Glycerol 3-phosphate [periplasm] + H+ [periplasm] → Glycerol 3-phosphate [cytosol] + H+ [cytosol] | several | - | - | -
glycolate diffusion extracellular to periplasm | glycolate [extracellular space] ⇌ glycolate [periplasm] | several | - | - | -
glycolate transport via proton symport, reversible, periplasmatic | glycolate [periplasm] + H+ [periplasm] ⇌ glycolate [cytosol] + H+ [cytosol] | several | - | - | -
Gly-Cys diffusion extracellular to periplasm | Gly-Cys [extracellular space] ⇌ Gly-Cys [periplasm] | several | - | - | -
Gly-Cys ABC transporter, periplasmatic | ATP [cytosol] + Gly-Cys [periplasm] + H2O [cytosol] → ADP [cytosol] + Gly-Cys [cytosol] + H+ [cytosol] + phosphate [cytosol] | several | - | - | -
Glycerol diffusion extracellular to periplasm | Glycerol [extracellular space] ⇌ Glycerol [periplasm] | several | - | - | -
Glycerol Transport via Channel, periplasmatic | Glycerol [cytosol] ⇌ Glycerol [periplasm] | several | - | - | -
Glycyl-L-glutamine diffusion extracellular to periplasm | Glycyl-L-glutamine [extracellular space] ⇌ Glycyl-L-glutamine [periplasm] | several | - | - | -
Glycyl-L-glutamine transport via ABC system, periplasmatic | ATP [cytosol] + Glycyl-L-glutamine [periplasm] + H2O [cytosol] → ADP [cytosol] + Glycyl-L-glutamine [cytosol] + H+ [cytosol] + phosphate [cytosol] | several | - | - | -
Glycyl-L-glutamate diffusion extracellular to periplasm | Glycyl-L-glutamate [extracellular space] ⇌ Glycyl-L-glutamate [periplasm] | several | - | - | -
Glycyl-L-glutamate transport via ABC system, periplasmatic | ATP [cytosol] + Glycyl-L-glutamate [periplasm] + H2O [cytosol] → ADP [cytosol] + Glycyl-L-glutamate [cytosol] + H+ [cytosol] + phosphate [cytosol] | several | - | - | -
Glycylleucine diffusion extracellular to periplasm | Glycylleucine [extracellular space] ⇌ Glycylleucine [periplasm] | several | - | - | -
Transport of Glycylleucine by the Apical Pept1 Amino Acid Transporters, periplasmatic | Glycylleucine [periplasm] + H+ [periplasm] → Glycylleucine [cytosol] + H+ [cytosol] | several | - | - | -
Glycyl-L-methionine diffusion extracellular to periplasm | Glycyl-L-methionine [extracellular space] ⇌ Glycyl-L-methionine [periplasm] | several | - | - | -
Glycyl-L-methionine transport via ABC system, periplasmatic | ATP [cytosol] + Glycyl-L-methionine [periplasm] + H2O [cytosol] → ADP [cytosol] + Glycyl-L-methionine [cytosol] + H+ [cytosol] + phosphate [cytosol] | several | - | - | -
Glycylphenylalanine diffusion extracellular to periplasm | Glycylphenylalanine [extracellular space] ⇌ Glycylphenylalanine [periplasm] | several | - | - | -
Glycyl-L-phenylalanine transport via ABC system, periplasmatic | ATP [cytosol] + Glycylphenylalanine [periplasm] + H2O [cytosol] → ADP [cytosol] + Glycylphenylalanine [cytosol] + H+ [cytosol] + phosphate [cytosol] | several | - | - | -
Glycylproline diffusion extracellular to periplasm | Glycylproline [extracellular space] ⇌ Glycylproline [periplasm] | several | - | - | -
Glycyl-L-proline transport via ABC system, periplasmatic | ATP [cytosol] + Glycylproline [periplasm] + H2O [cytosol] → ADP [cytosol] + Glycylproline [cytosol] + H+ [cytosol] + phosphate [cytosol] | several | - | - | -
Glycyl-L-tyrosine diffusion extracellular to periplasm | Glycyl-L-tyrosine [extracellular space] ⇌ Glycyl-L-tyrosine [periplasm] | several | - | - | -
Glycyl-L-tyrosine transport via ABC system, periplasmatic | ATP [cytosol] + Glycyl-L-tyrosine [periplasm] + H2O [cytosol] → ADP [cytosol] + Glycyl-L-tyrosine [cytosol] + H+ [cytosol] + phosphate [cytosol] | several | - | - | -
Glycine diffusion extracellular to periplasm | Glycine [extracellular space] ⇌ Glycine [periplasm] | several | - | - | -
Glycine Reversible Transport via Proton Symport, periplasmatic | Glycine [periplasm] + H+ [periplasm] ⇌ Glycine [cytosol] + H+ [cytosol] | several | - | - | -
Gemfibrozil 1-O-Beta-Glucuronide diffusion extracellular to periplasm | Gemfibrozil 1-O-Beta-Glucuronide [extracellular space] ⇌ Gemfibrozil 1-O-Beta-Glucuronide [periplasm] | several | - | - | -
Glucuronate transport in via proton symport Gemfibrozil 1-O-Beta-Glucuronide, periplasmatic | Gemfibrozil 1-O-Beta-Glucuronide [periplasm] + H+ [periplasm] → Gemfibrozil 1-O-Beta-Glucuronide [cytosol] + H+ [cytosol] | several | - | - | -
M3 Glucuronide diffusion extracellular to periplasm | M3 Glucuronide [extracellular space] ⇌ M3 Glucuronide [periplasm] | several | - | - | -
Glucuronate transport in via proton symport M3 Glucuronide, periplasmatic | M3 Glucuronide [periplasm] + H+ [periplasm] → M3 Glucuronide [cytosol] + H+ [cytosol] | several | - | - | -
beta-glucuronidase reaction product export Gemfibrozil M3 (Benzoic Acid Metabolite), periplasmatic | Gemfibrozil M3 (Benzoic Acid Metabolite) [cytosol] → Gemfibrozil M3 (Benzoic Acid Metabolite) [periplasm] | several | - | - | -
Gemfibrozil M3 (Benzoic Acid Metabolite) diffusion extracellular to periplasm | Gemfibrozil M3 (Benzoic Acid Metabolite) [extracellular space] ⇌ Gemfibrozil M3 (Benzoic Acid Metabolite) [periplasm] | several | - | - | -
M2 Glucuronide diffusion extracellular to periplasm | M2 Glucuronide [extracellular space] ⇌ M2 Glucuronide [periplasm] | several | - | - | -
Glucuronate transport in via proton symport M2 Glucuronide, periplasmatic | M2 Glucuronide [periplasm] + H+ [periplasm] → M2 Glucuronide [cytosol] + H+ [cytosol] | several | - | - | -
beta-glucuronidase reaction product export Gemfibrozil M2 (Benzyl Alcohol Metabolite), periplasmatic | Gemfibrozil M2 (Benzyl Alcohol Metabolite) [cytosol] → Gemfibrozil M2 (Benzyl Alcohol Metabolite) [periplasm] | several | - | - | -
Gemfibrozil M2 (Benzyl Alcohol Metabolite) diffusion extracellular to periplasm | Gemfibrozil M2 (Benzyl Alcohol Metabolite) [extracellular space] ⇌ Gemfibrozil M2 (Benzyl Alcohol Metabolite) [periplasm] | several | - | - | -
M1 Glucuronide diffusion extracellular to periplasm | M1 Glucuronide [extracellular space] ⇌ M1 Glucuronide [periplasm] | several | - | - | -
Glucuronate transport in via proton symport M1 Glucuronide, periplasmatic | M1 Glucuronide [periplasm] + H+ [periplasm] → M1 Glucuronide [cytosol] + H+ [cytosol] | several | - | - | -
beta-glucuronidase reaction product export Gemfibrozil M1 (4-Ring Hydroxylated Metabolite), periplasmatic | Gemfibrozil M1 (4-Ring Hydroxylated Metabolite) [cytosol] → Gemfibrozil M1 (4-Ring Hydroxylated Metabolite) [periplasm] | several | - | - | -
Gemfibrozil M1 (4-Ring Hydroxylated Metabolite) diffusion extracellular to periplasm | Gemfibrozil M1 (4-Ring Hydroxylated Metabolite) [extracellular space] ⇌ Gemfibrozil M1 (4-Ring Hydroxylated Metabolite) [periplasm] | several | - | - | -
beta-glucuronidase reaction product export Gemfibrozil, periplasmatic | Gemfibrozil [cytosol] → Gemfibrozil [periplasm] | several | - | - | -
Gemfibrozil diffusion extracellular to periplasm | Gemfibrozil [extracellular space] ⇌ Gemfibrozil [periplasm] | several | - | - | -
Guanosine diffusion extracellular to periplasm | Guanosine [extracellular space] ⇌ Guanosine [periplasm] | several | - | - | -
Guanosine Transport in via Proton Symport Reversible, periplasmatic | Guanosine [periplasm] + H+ [periplasm] ⇌ Guanosine [cytosol] + H+ [cytosol] | several | - | - | -
glucuronide-thiomethyl-acetaminophen conjugate diffusion extracellular to periplasm | glucuronide-thiomethyl-acetaminophen conjugate [extracellular space] ⇌ glucuronide-thiomethyl-acetaminophen conjugate [periplasm] | several | - | - | -
Glucuronate transport in via proton symport glucuronide-thiomethyl-acetaminophen conjugate, periplasmatic | glucuronide-thiomethyl-acetaminophen conjugate [periplasm] + H+ [periplasm] → glucuronide-thiomethyl-acetaminophen conjugate [cytosol] + H+ [cytosol] | several | - | - | -
Water diffusion extracellular to periplasm | H2O [extracellular space] ⇌ H2O [periplasm] | several | - | - | -
H2O Transport via Diffusion, periplasmatic | H2O [periplasm] ⇌ H2O [cytosol] | several | - | - | -
hydrogen transport, periplasmatic | Hydrogen [cytosol] ⇌ Hydrogen [periplasm] | several | - | - | -
Hydrogen diffusion extracellular to periplasm | Hydrogen [extracellular space] ⇌ Hydrogen [periplasm] | several | - | - | -
Hexadecanoate (n-C16:0) diffusion extracellular to periplasm | Hexadecanoate (n-C16:0) [extracellular space] ⇌ Hexadecanoate (n-C16:0) [periplasm] | several | - | - | -
Hexadecanoate transport via proton symport, periplasmatic | H+ [periplasm] + Hexadecanoate (n-C16:0) [periplasm] → H+ [cytosol] + Hexadecanoate (n-C16:0) [cytosol] | several | - | - | -
hexanesulfonate diffusion extracellular to periplasm | hexanesulfonate [extracellular space] ⇌ hexanesulfonate [periplasm] | several | - | - | -
hexanesulfonate transport via ABC system, periplasmatic | ATP [cytosol] + H2O [cytosol] + hexanesulfonate [periplasm] → ADP [cytosol] + H+ [cytosol] + hexanesulfonate [cytosol] + phosphate [cytosol] | several | - | - | -
Mercury (Hg+2) ABC transporter, periplasmatic | ATP [cytosol] + H2O [cytosol] + Hg2+ [cytosol] → ADP [cytosol] + H+ [cytosol] + Hg2+ [periplasm] + phosphate [cytosol] | several | - | - | -
Hg2+ diffusion extracellular to periplasm | Hg2+ [extracellular space] ⇌ Hg2+ [periplasm] | several | - | - | -
L-histidine diffusion extracellular to periplasm | L-histidine [extracellular space] ⇌ L-histidine [periplasm] | several | - | - | -
Transport of L-Histidine by Y+ Transporter, periplasmatic | L-histidine [cytosol] ⇌ L-histidine [periplasm] | several | - | - | -
L-histidine transport via ABC system, periplasmatic | ATP [cytosol] + H2O [cytosol] + L-histidine [periplasm] → ADP [cytosol] + H+ [cytosol] + L-histidine [cytosol] + phosphate [cytosol] | several | 3.6.3.21 | - | -
L histidine transport in via proton symport, periplasmatic | H+ [periplasm] + L-histidine [periplasm] → H+ [cytosol] + L-histidine [cytosol] | several | - | - | -
Hesperetin 3,7-Diglucuronide diffusion extracellular to periplasm | Hesperetin 3,7-Diglucuronide [extracellular space] ⇌ Hesperetin 3,7-Diglucuronide [periplasm] | several | - | - | -
Glucuronate transport in via proton symport Hesperetin 3 7-Diglucuronide, periplasmatic | H+ [periplasm] + Hesperetin 3,7-Diglucuronide [periplasm] → H+ [cytosol] + Hesperetin 3,7-Diglucuronide [cytosol] | several | - | - | -
Hesperetin 3-O-Glucuronide 7-Sulfate diffusion extracellular to periplasm | Hesperetin 3-O-Glucuronide 7-Sulfate [extracellular space] ⇌ Hesperetin 3-O-Glucuronide 7-Sulfate [periplasm] | several | - | - | -
Glucuronate transport in via proton symport Hesperetin 3-O-Glucuronide 7-Sulfate, periplasmatic | H+ [periplasm] + Hesperetin 3-O-Glucuronide 7-Sulfate [periplasm] → H+ [cytosol] + Hesperetin 3-O-Glucuronide 7-Sulfate [cytosol] | several | - | - | -
Hesperetin 3-O-Glucuronide (Aglycone Of Hesperidin) diffusion extracellular to periplasm | Hesperetin 3-O-Glucuronide (Aglycone Of Hesperidin) [extracellular space] ⇌ Hesperetin 3-O-Glucuronide (Aglycone Of Hesperidin) [periplasm] | several | - | - | -
Glucuronate transport in via proton symport Hesperetin 3-O-Glucuronide (Aglycone Of Hesperidin), periplasmatic | H+ [periplasm] + Hesperetin 3-O-Glucuronide (Aglycone Of Hesperidin) [periplasm] → H+ [cytosol] + Hesperetin 3-O-Glucuronide (Aglycone Of Hesperidin) [cytosol] | several | - | - | -
beta-glucuronidase reaction product export Hesperetin 3-O-Glucuronide (Aglycone Of Hesperidin), periplasmatic | Hesperetin 3-O-Glucuronide (Aglycone Of Hesperidin) [cytosol] → Hesperetin 3-O-Glucuronide (Aglycone Of Hesperidin) [periplasm] | several | - | - | -
beta-glucuronidase reaction product export Hesperetin 3-O-Sulfate, periplasmatic | Hesperetin 3-O-Sulfate [cytosol] → Hesperetin 3-O-Sulfate [periplasm] | several | - | - | -
Hesperetin 3-O-Sulfate diffusion extracellular to periplasm | Hesperetin 3-O-Sulfate [extracellular space] ⇌ Hesperetin 3-O-Sulfate [periplasm] | several | - | - | -
Hesperetin 7-O-Glucuronide 3-Sulfate diffusion extracellular to periplasm | Hesperetin 7-O-Glucuronide 3-Sulfate [extracellular space] ⇌ Hesperetin 7-O-Glucuronide 3-Sulfate [periplasm] | several | - | - | -
Glucuronate transport in via proton symport Hesperetin 7-O-Glucuronide 3-Sulfate, periplasmatic | H+ [periplasm] + Hesperetin 7-O-Glucuronide 3-Sulfate [periplasm] → H+ [cytosol] + Hesperetin 7-O-Glucuronide 3-Sulfate [cytosol] | several | - | - | -
Hesperetin 7-O-Glucuronide (Aglycone Of Hesperidin) diffusion extracellular to periplasm | Hesperetin 7-O-Glucuronide (Aglycone Of Hesperidin) [extracellular space] ⇌ Hesperetin 7-O-Glucuronide (Aglycone Of Hesperidin) [periplasm] | several | - | - | -
Glucuronate transport in via proton symport Hesperetin 7-O-Glucuronide (Aglycone Of Hesperidin), periplasmatic | H+ [periplasm] + Hesperetin 7-O-Glucuronide (Aglycone Of Hesperidin) [periplasm] → H+ [cytosol] + Hesperetin 7-O-Glucuronide (Aglycone Of Hesperidin) [cytosol] | several | - | - | -
beta-glucuronidase reaction product export Hesperetin 7-O-Glucuronide (Aglycone Of Hesperidin), periplasmatic | Hesperetin 7-O-Glucuronide (Aglycone Of Hesperidin) [cytosol] → Hesperetin 7-O-Glucuronide (Aglycone Of Hesperidin) [periplasm] | several | - | - | -
beta-glucuronidase reaction product export Hesperetin 7-O-Sulfate, periplasmatic | Hesperetin 7-O-Sulfate [cytosol] → Hesperetin 7-O-Sulfate [periplasm] | several | - | - | -
Hesperetin 7-O-Sulfate diffusion extracellular to periplasm | Hesperetin 7-O-Sulfate [extracellular space] ⇌ Hesperetin 7-O-Sulfate [periplasm] | several | - | - | -
beta-glucuronidase reaction product export Hesperetin, periplasmatic | Hesperetin [cytosol] → Hesperetin [periplasm] | several | - | - | -
Hesperetin diffusion extracellular to periplasm | Hesperetin [extracellular space] ⇌ Hesperetin [periplasm] | several | - | - | -
Hypoxanthine diffusion extracellular to periplasm | Hypoxanthine [extracellular space] ⇌ Hypoxanthine [periplasm] | several | - | - | -
Hypoxanthine transport irreversible, periplasmatic | Hypoxanthine [periplasm] → Hypoxanthine [cytosol] | several | - | - | -
proton diffusion extracellular to periplasm | H+ [extracellular space] ⇌ H+ [periplasm] | several | - | - | -
ibuprofen acyl glucuronide diffusion extracellular to periplasm | ibuprofen acyl glucuronide [extracellular space] ⇌ ibuprofen acyl glucuronide [periplasm] | several | - | - | -
Glucuronate transport in via proton symport ibuprofen acyl glucuronide, periplasmatic | H+ [periplasm] + ibuprofen acyl glucuronide [periplasm] → H+ [cytosol] + ibuprofen acyl glucuronide [cytosol] | several | - | - | -
beta-glucuronidase reaction product export ibuprofen-S, periplasmatic | ibuprofen-S [cytosol] → ibuprofen-S [periplasm] | several | - | - | -
ibuprofen-S diffusion extracellular to periplasm | ibuprofen-S [extracellular space] ⇌ ibuprofen-S [periplasm] | several | - | - | -
L-Idonate diffusion extracellular to periplasm | L-Idonate [extracellular space] ⇌ L-Idonate [periplasm] | several | - | - | -
L-idonate transport via proton symport, reversible, periplasmatic | H+ [periplasm] + L-Idonate [periplasm] ⇌ H+ [cytosol] + L-Idonate [cytosol] | several | 3.6.3 | - | -
L-isoleucine diffusion extracellular to periplasm | L-isoleucine [extracellular space] ⇌ L-isoleucine [periplasm] | several | - | - | -
L-isoleucine transport via ABC system, periplasmatic | ATP [cytosol] + H2O [cytosol] + L-isoleucine [periplasm] → ADP [cytosol] + H+ [cytosol] + L-isoleucine [cytosol] + phosphate [cytosol] | several | - | - | -
L-isoleucine reversible transport via proton symport, periplasmatic | H+ [periplasm] + L-isoleucine [periplasm] ⇌ H+ [cytosol] + L-isoleucine [cytosol] | several | - | - | -
Indomethacin Glucuronide diffusion extracellular to periplasm | Indomethacin Glucuronide [extracellular space] ⇌ Indomethacin Glucuronide [periplasm] | several | - | - | -
Glucuronate transport in via proton symport Indomethacin Glucuronide, periplasmatic | H+ [periplasm] + Indomethacin Glucuronide [periplasm] → H+ [cytosol] + Indomethacin Glucuronide [cytosol] | several | - | - | -
beta-glucuronidase reaction product export Indomethacin, periplasmatic | Indomethacin [cytosol] → Indomethacin [periplasm] | several | - | - | -
Indomethacin diffusion extracellular to periplasm | Indomethacin [extracellular space] ⇌ Indomethacin [periplasm] | several | - | - | -
indole-3-acetate diffusion extracellular to periplasm | indole-3-acetate [extracellular space] ⇌ indole-3-acetate [periplasm] | several | - | - | -
Indole-3-acetate transport in via proton symport reversible, periplasmatic | H+ [periplasm] + indole-3-acetate [periplasm] ⇌ H+ [cytosol] + indole-3-acetate [cytosol] | several | - | - | -
Indole diffusion extracellular to periplasm | Indole [extracellular space] ⇌ Indole [periplasm] | several | - | - | -
Indole transport via proton symport, reversible, periplasmatic | H+ [periplasm] + Indole [periplasm] ⇌ H+ [cytosol] + Indole [cytosol] | several | - | - | -
Inosine diffusion extracellular to periplasm | Inosine [extracellular space] ⇌ Inosine [periplasm] | several | - | - | -
Inosine Transport in via Proton Symport, Reversible, periplasmatic | H+ [periplasm] + Inosine [periplasm] ⇌ H+ [cytosol] + Inosine [cytosol] | several | - | - | -
Indanyl Glucuronide M1 diffusion extracellular to periplasm | Indanyl Glucuronide M1 [extracellular space] ⇌ Indanyl Glucuronide M1 [periplasm] | several | - | - | -
Glucuronate transport in via proton symport Indanyl Glucuronide M1, periplasmatic | H+ [periplasm] + Indanyl Glucuronide M1 [periplasm] → H+ [cytosol] + Indanyl Glucuronide M1 [cytosol] | several | - | - | -
beta-glucuronidase reaction product export Indinavir, periplasmatic | Indinavir [cytosol] → Indinavir [periplasm] | several | - | - | -
Indinavir diffusion extracellular to periplasm | Indinavir [extracellular space] ⇌ Indinavir [periplasm] | several | - | - | -
Isethionic acid diffusion extracellular to periplasm | Isethionic acid [extracellular space] ⇌ Isethionic acid [periplasm] | several | - | - | -
isethionate transport via ABC system, periplasmatic | ATP [cytosol] + H2O [cytosol] + Isethionic acid [periplasm] → ADP [cytosol] + H+ [cytosol] + Isethionic acid [cytosol] + phosphate [cytosol] | several | - | - | -
Isoniazid diffusion extracellular to periplasm | Isoniazid [extracellular space] ⇌ Isoniazid [periplasm] | several | - | - | -
Isoniazid permease, periplasmatic | Isoniazid [periplasm] ⇌ Isoniazid [cytosol] | several | - | - | -
Isosorbide 5-Mononitrate 2-Beta-D-Glucuronide diffusion extracellular to periplasm | Isosorbide 5-Mononitrate 2-Beta-D-Glucuronide [extracellular space] ⇌ Isosorbide 5-Mononitrate 2-Beta-D-Glucuronide [periplasm] | several | - | - | -
Glucuronate transport in via proton symport Isosorbide 5-Mononitrate 2-Beta-D-Glucuronide, periplasmatic | H+ [periplasm] + Isosorbide 5-Mononitrate 2-Beta-D-Glucuronide [periplasm] → H+ [cytosol] + Isosorbide 5-Mononitrate 2-Beta-D-Glucuronide [cytosol] | several | - | - | -
beta-glucuronidase reaction product export Isosorbide 5-Mononitrate, periplasmatic | Isosorbide 5-Mononitrate [cytosol] → Isosorbide 5-Mononitrate [periplasm] | several | - | - | -
Isosorbide 5-Mononitrate  diffusion extracellular to periplasm | Isosorbide 5-Mononitrate [extracellular space] ⇌ Isosorbide 5-Mononitrate [periplasm] | several | - | - | -
Ketoprofen Glucuronide diffusion extracellular to periplasm | Ketoprofen Glucuronide [extracellular space] ⇌ Ketoprofen Glucuronide [periplasm] | several | - | - | -
Glucuronate transport in via proton symport Ketoprofen Glucuronide, periplasmatic | H+ [periplasm] + Ketoprofen Glucuronide [periplasm] → H+ [cytosol] + Ketoprofen Glucuronide [cytosol] | several | - | - | -
beta-glucuronidase reaction product export Ketoprofen (2-(3-Benzoylphenyl)Propionic Acid), periplasmatic | Ketoprofen (2-(3-Benzoylphenyl)Propionic Acid) [cytosol] → Ketoprofen (2-(3-Benzoylphenyl)Propionic Acid) [periplasm] | several | - | - | -
Ketoprofen (2-(3-Benzoylphenyl)Propionic Acid) diffusion extracellular to periplasm | Ketoprofen (2-(3-Benzoylphenyl)Propionic Acid) [extracellular space] ⇌ Ketoprofen (2-(3-Benzoylphenyl)Propionic Acid) [periplasm] | several | - | - | -
potassium diffusion extracellular to periplasm | potassium [extracellular space] ⇌ potassium [periplasm] | several | - | - | -
potassium transport via uniport reversible (facilitated diffusion), periplasmatic | potassium [periplasm] ⇌ potassium [cytosol] | several | - | - | -
potassium proton antiporter irreversible, periplasmatic | H+ [periplasm] + potassium [cytosol] → H+ [cytosol] + potassium [periplasm] | several | - | - | -
Lactulose diffusion extracellular to periplasm | Lactulose [extracellular space] ⇌ Lactulose [periplasm] | several | - | - | -
Lactulose transport via proton symport, periplasmatic | H+ [periplasm] + Lactulose [periplasm] ⇌ H+ [cytosol] + Lactulose [cytosol] | several | - | - | -
D-lactate diffusion extracellular to periplasm | D-lactate [extracellular space] ⇌ D-lactate [periplasm] | several | - | - | -
D-Lactate Transport via Proton Symport, periplasmatic | H+ [periplasm] + D-lactate [periplasm] ⇌ H+ [cytosol] + D-lactate [cytosol] | several | - | - | -
L-lactate diffusion extracellular to periplasm | L-lactate [extracellular space] ⇌ L-lactate [periplasm] | several | - | - | -
L-Lactate Reversible Transport via Proton Symport, periplasmatic | H+ [periplasm] + L-lactate [periplasm] ⇌ H+ [cytosol] + L-lactate [cytosol] | several | - | - | -
Lactose diffusion extracellular to periplasm | Lactose [extracellular space] ⇌ Lactose [periplasm] | several | - | - | -
lactose transport via ABC system (import), periplasmatic | ATP [cytosol] + H2O [cytosol] + Lactose [periplasm] → ADP [cytosol] + H+ [cytosol] + Lactose [cytosol] + phosphate [cytosol] | several | - | - | -
Lactose transport via proton symport, periplasmatic | H+ [periplasm] + Lactose [periplasm] ⇌ H+ [cytosol] + Lactose [cytosol] | several | - | - | -
L-cysteate(1-) diffusion extracellular to periplasm | L-cysteate(1-) [extracellular space] ⇌ L-cysteate(1-) [periplasm] | several | - | - | -
L-cysteate transport via ABC system, periplasmatic | L-cysteate(1-) [periplasm] + ATP [cytosol] + H2O [cytosol] → L-cysteate(1-) [cytosol] + ADP [cytosol] + H+ [cytosol] + phosphate [cytosol] | several | - | - | -
L-leucine diffusion extracellular to periplasm | L-leucine [extracellular space] ⇌ L-leucine [periplasm] | several | - | - | -
L-leucine transport via ABC system, periplasmatic | ATP [cytosol] + H2O [cytosol] + L-leucine [periplasm] → ADP [cytosol] + H+ [cytosol] + L-leucine [cytosol] + phosphate [cytosol] | several | - | - | -
L-leucine reversible transport via proton symport, periplasmatic | H+ [periplasm] + L-leucine [periplasm] ⇌ H+ [cytosol] + L-leucine [cytosol] | several | - | - | -
beta-glucuronidase reaction product export Losartan-E3174/ losartan-M6, periplasmatic | Losartan-E3174/ losartan-M6 [cytosol] → Losartan-E3174/ losartan-M6 [periplasm] | several | - | - | -
Losartan-E3174/ losartan-M6 diffusion extracellular to periplasm | Losartan-E3174/ losartan-M6 [extracellular space] ⇌ Losartan-E3174/ losartan-M6 [periplasm] | several | - | - | -
Losartan-N1-glucuronide diffusion extracellular to periplasm | Losartan-N1-glucuronide [extracellular space] ⇌ Losartan-N1-glucuronide [periplasm] | several | - | - | -
Glucuronate transport in via proton symport Losartan-N1-glucuronide, periplasmatic | H+ [periplasm] + Losartan-N1-glucuronide [periplasm] → H+ [cytosol] + Losartan-N1-glucuronide [cytosol] | several | - | - | -
Losartan-M4 (glucuronide derivative) diffusion extracellular to periplasm | Losartan-M4 (glucuronide derivative) [extracellular space] ⇌ Losartan-M4 (glucuronide derivative) [periplasm] | several | - | - | -
Glucuronate transport in via proton symport Losartan-M4 (glucuronide derivative), periplasmatic | H+ [periplasm] + Losartan-M4 (glucuronide derivative) [periplasm] → H+ [cytosol] + Losartan-M4 (glucuronide derivative) [cytosol] | several | - | - | -
Losartan-N2-glucuronide / Losartan-M7 diffusion extracellular to periplasm | Losartan-N2-glucuronide / Losartan-M7 [extracellular space] ⇌ Losartan-N2-glucuronide / Losartan-M7 [periplasm] | several | - | - | -
Glucuronate transport in via proton symport Losartan-N2-glucuronide / Losartan-M7, periplasmatic | H+ [periplasm] + Losartan-N2-glucuronide / Losartan-M7 [periplasm] → H+ [cytosol] + Losartan-N2-glucuronide / Losartan-M7 [cytosol] | several | - | - | -
beta-glucuronidase reaction product export Losartan, periplasmatic | Losartan [cytosol] → Losartan [periplasm] | several | - | - | -
Losartan diffusion extracellular to periplasm | Losartan [extracellular space] ⇌ Losartan [periplasm] | several | - | - | -
Glycodeoxycholic Acid diffusion extracellular to periplasm | Glycodeoxycholic Acid [extracellular space] ⇌ Glycodeoxycholic Acid [periplasm] | several | - | - | -
Maltohexaose diffusion extracellular to periplasm | Maltohexaose [extracellular space] ⇌ Maltohexaose [periplasm] | several | - | - | -
maltohexaose transport via ABC system, periplasmatic | ATP [cytosol] + H2O [cytosol] + Maltohexaose [periplasm] → ADP [cytosol] + H+ [cytosol] + Maltohexaose [cytosol] + phosphate [cytosol] | several | - | - | -
maltotriose diffusion extracellular to periplasm | maltotriose [extracellular space] ⇌ maltotriose [periplasm] | several | - | - | -
Maltotriose transport via ABC system, periplasmatic | ATP [cytosol] + H2O [cytosol] + maltotriose [periplasm] → ADP [cytosol] + H+ [cytosol] + maltotriose [cytosol] + phosphate [cytosol] | several | 3.6.3 | - | -
Maltose diffusion extracellular to periplasm | Maltose [extracellular space] ⇌ Maltose [periplasm] | several | - | - | -
maltose transport via ABC system, periplasmatic | ATP [cytosol] + H2O [cytosol] + Maltose [periplasm] → ADP [cytosol] + H+ [cytosol] + Maltose [cytosol] + phosphate [cytosol] | several | 3.6.3.19 | - | -
maltose transport via PEP:Pyr PTS, periplasmatic | Maltose [periplasm] + Phosphoenolpyruvate [cytosol] → Maltose 6-phosphate [cytosol] + Pyruvate [cytosol] | several | - | - | -
(S)-malate(2-) diffusion extracellular to periplasm | L-malate [extracellular space] ⇌ L-malate [periplasm] | several | - | - | -
Malate transport via proton symport (2 H), periplasmatic | 2 H+ [periplasm] + L-malate [periplasm] → 2 H+ [cytosol] + L-malate [cytosol] | several | - | - | -
L-malate reversible transport via proton symport, periplasmatic | H+ [periplasm] + L-malate [periplasm] ⇌ H+ [cytosol] + L-malate [cytosol] | several | - | - | -
D-Mannose 6-phosphate diffusion extracellular to periplasm | D-Mannose 6-phosphate [extracellular space] ⇌ D-Mannose 6-phosphate [periplasm] | several | - | - | -
Mannose-6-phosphate transport via phosphate antiport, periplasmatic | D-Mannose 6-phosphate [periplasm] + 2 phosphate [cytosol] → D-Mannose 6-phosphate [cytosol] + 2 phosphate [periplasm] | several | - | - | -
mannotriose (beta-1,4) diffusion extracellular to periplasm | mannotriose (beta-1,4) [extracellular space] ⇌ mannotriose (beta-1,4) [periplasm] | several | - | - | -
mannotriose transport via ABC transporter, periplasmatic | ATP [cytosol] + H2O [cytosol] + mannotriose (beta-1,4) [periplasm] → ADP [cytosol] + H+ [cytosol] + mannotriose (beta-1,4) [cytosol] + phosphate [cytosol] | several | - | - | -
D-Mannose diffusion extracellular to periplasm | D-Mannose [extracellular space] ⇌ D-Mannose [periplasm] | several | - | - | -
mannose transport via ABC transporter, periplasmatic | ATP [cytosol] + H2O [cytosol] + D-Mannose [periplasm] → ADP [cytosol] + H+ [cytosol] + D-Mannose [cytosol] + phosphate [cytosol] | several | - | - | -
D-mannose transport via PEP:Pyr PTS, periplasmatic | D-Mannose [periplasm] + Phosphoenolpyruvate [cytosol] → D-Mannose 6-phosphate [cytosol] + Pyruvate [cytosol] | several | - | - | -
Midazolam-Glucuronide diffusion extracellular to periplasm | Midazolam-Glucuronide [extracellular space] ⇌ Midazolam-Glucuronide [periplasm] | several | - | - | -
Glucuronate transport in via proton symport Midazolam-glucuronide, periplasmatic | H+ [periplasm] + Midazolam-Glucuronide [periplasm] → H+ [cytosol] + Midazolam-Glucuronide [cytosol] | several | - | - | -
Midazolam Glucuronide diffusion extracellular to periplasm | Midazolam Glucuronide [extracellular space] ⇌ Midazolam Glucuronide [periplasm] | several | - | - | -
Glucuronate transport in via proton symport Midazolam Glucuronide, periplasmatic | H+ [periplasm] + Midazolam Glucuronide [periplasm] → H+ [cytosol] + Midazolam Glucuronide [cytosol] | several | - | - | -
beta-glucuronidase reaction product export Midazolam, periplasmatic | Midazolam [cytosol] → Midazolam [periplasm] | several | - | - | -
Midazolam diffusion extracellular to periplasm | Midazolam [extracellular space] ⇌ Midazolam [periplasm] | several | - | - | -
methanol diffusion extracellular to periplasm | methanol [extracellular space] ⇌ methanol [periplasm] | several | - | - | -
Methanol Diffusion, periplasmatic | methanol [periplasm] ⇌ methanol [cytosol] | several | - | - | -
L-methionyl-L-alanine diffusion extracellular to periplasm | L-methionyl-L-alanine [extracellular space] ⇌ L-methionyl-L-alanine [periplasm] | several | - | - | -
L-methionyl-L-alanine transport via ABC system, periplasmatic | ATP [cytosol] + H2O [cytosol] + L-methionyl-L-alanine [periplasm] → ADP [cytosol] + H+ [cytosol] + L-methionyl-L-alanine [cytosol] + phosphate [cytosol] | several | - | - | -
L-methionine-R-sulfoxide diffusion extracellular to periplasm | L-methionine-R-sulfoxide [extracellular space] ⇌ L-methionine-R-sulfoxide [periplasm] | several | - | - | -
L-methionine R-oxide transport via ABC system, periplasmatic | ATP [cytosol] + H2O [cytosol] + L-methionine-R-sulfoxide [periplasm] → ADP [cytosol] + H+ [cytosol] + L-methionine-R-sulfoxide [cytosol] + phosphate [cytosol] | several | - | - | -
L-Methionine Sulfoxide diffusion extracellular to periplasm | L-Methionine Sulfoxide [extracellular space] ⇌ L-Methionine Sulfoxide [periplasm] | several | - | - | -
L-methionine S-oxide transport via ABC system, periplasmatic | ATP [cytosol] + H2O [cytosol] + L-Methionine Sulfoxide [periplasm] → ADP [cytosol] + H+ [cytosol] + L-Methionine Sulfoxide [cytosol] + phosphate [cytosol] | several | - | - | -
D-Methionine diffusion extracellular to periplasm | D-Methionine [extracellular space] ⇌ D-Methionine [periplasm] | several | - | - | -
D-methionine transport via ABC system, periplasmatic | ATP [cytosol] + H2O [cytosol] + D-Methionine [periplasm] → ADP [cytosol] + H+ [cytosol] + D-Methionine [cytosol] + phosphate [cytosol] | several | - | - | -
L-methionine diffusion extracellular to periplasm | L-methionine [extracellular space] ⇌ L-methionine [periplasm] | several | - | - | -
magnesium diffusion extracellular to periplasm | magnesium [extracellular space] ⇌ magnesium [periplasm] | several | - | - | -
magnesium transport via ABC system, periplasmatic | ATP [cytosol] + H2O [cytosol] + magnesium [periplasm] → ADP [cytosol] + H+ [cytosol] + magnesium [cytosol] + phosphate [cytosol] | several | - | - | -
magnesium transport in/out via permease (no H+), periplasmatic | magnesium [cytosol] ⇌ magnesium [periplasm] | several | - | - | -
Misonidazole Glucuronide diffusion extracellular to periplasm | Misonidazole Glucuronide [extracellular space] ⇌ Misonidazole Glucuronide [periplasm] | several | - | - | -
Glucuronate transport in via proton symport Misonidazole Glucuronide, periplasmatic | H+ [periplasm] + Misonidazole Glucuronide [periplasm] → H+ [cytosol] + Misonidazole Glucuronide [cytosol] | several | - | - | -
beta-glucuronidase reaction product export Misonidazole, periplasmatic | Misonidazole [cytosol] → Misonidazole [periplasm] | several | - | - | -
Misonidazole diffusion extracellular to periplasm | Misonidazole [extracellular space] ⇌ Misonidazole [periplasm] | several | - | - | -
Menaquinone Secretion/ Uptake (Menaquinone 8), periplasmatic | Menaquinone 8 [cytosol] ⇌ Menaquinone 8 [periplasm] | several | - | - | -
Menaquinone 8 diffusion extracellular to periplasm | Menaquinone 8 [extracellular space] ⇌ Menaquinone 8 [periplasm] | several | - | - | -
Mn2+ diffusion extracellular to periplasm | Mn2+ [extracellular space] ⇌ Mn2+ [periplasm] | several | - | - | -
manganese transport via ABC system, periplasmatic | ATP [cytosol] + H2O [cytosol] + Mn2+ [periplasm] → ADP [cytosol] + H+ [cytosol] + Mn2+ [cytosol] + phosphate [cytosol] | several | - | - | -
manganese transport in via proton symport, periplasmatic | H+ [periplasm] + Mn2+ [periplasm] → H+ [cytosol] + Mn2+ [cytosol] | several | - | - | -
D-Mannitol diffusion extracellular to periplasm | D-Mannitol [extracellular space] ⇌ D-Mannitol [periplasm] | several | - | - | -
mannitol transport via PEP:Pyr PTS, periplasmatic | D-Mannitol [periplasm] + Phosphoenolpyruvate [cytosol] → D-Mannitol 1-phosphate [cytosol] + Pyruvate [cytosol] | several | - | - | -
3-(n-Morpholino)Propanesulfonic Acid diffusion extracellular to periplasm | 3-(n-Morpholino)Propanesulfonic Acid [extracellular space] ⇌ 3-(n-Morpholino)Propanesulfonic Acid [periplasm] | several | - | - | -